Lactobacillus jensenii JV-V16 (Tjmoutinho/Lactobacillus): Reactions with no subsystem (part 2 of 2)
Organism: Lactobacillus jensenii
236 reactions and 162 genes.

113. D-glucose-6-phosphate aldose-ketose-isomerase, EC 5.3.1.9
   D-glucose-6-phosphate <=> D-fructose-6-phosphate  (cytosol)
   Genes: 525329_._3_._peg_._266

114. Maltodextrin glucosidase (maltoheptaose)
   H2O + Maltoheptaose <=> D-Glucose + Maltohexaose  (cytosol)
   Genes: 525329_._3_._peg_._744

115. RNA transcription
   => RNA transcription  (cytosol)
   Genes: 525329_._3_._peg_._1265 and 525329_._3_._peg_._1299 and 525329_._3_._peg_._1300 and 525329_._3_._peg_._575 and 525329_._3_._peg_._618 and 525329_._3_._peg_._698 and 525329_._3_._peg_._803 and 525329_._3_._peg_._857 and 525329_._3_._peg_._858

116. CDP-diacylglycerol synthetase (n-C12:0), EC 2.7.7.41
   CTP + 1,2-didodecanoyl-sn-glycerol 3-phosphate <=> PPi + H+ + CDP-1,2-didodecanoylglycerol  (cytosol)
   Genes: 525329_._3_._peg_._613

117. alpha-D-Hexose 1-phosphate 1,6-phosphomutase, EC 5.4.2.2
   alpha-D-Hexose 1-phosphate <=> alpha-D-Hexose 6-phosphate  (cytosol)
   Genes: 525329_._3_._peg_._741

118. aminopeptidase, EC 3.4.13.18
   H2O + Ala-Leu => L-Alanine + L-Leucine  (cytosol)
   Genes: 525329_._3_._peg_._405 or 525329_._3_._peg_._541

119. isotetradecanoyl-lipoteichoic acid synthesis (n=24), linked, unsubstituted, EC 2.7.8.12
   24 CDPglycerol + Diglucosyl-1,2 diisotetradecanoylglycerol <=> 24 CMP + 24 H+ + Isotetradecanoyllipoteichoic acid (n=24), linked, unsubstituted  (cytosol)
   Genes: 525329_._3_._peg_._1187

120. isotetradecanoyl-lipoteichoic acid synthesis (n=24), unlinked, D-alanine substituted
   24 ATP + 24 D-Alanine + Isotetradecanoyllipoteichoic acid (n=24), linked, unsubstituted => 24 PPi + 24 AMP + 48 H+ + Isotetradecanoyllipoteichoic acid (n=24), linked, D-alanine substituted  (cytosol)
   Genes: 525329_._3_._peg_._766

121. isotetradecanoyl-lipoteichoic acid synthesis (n=24), linked, glucose substituted, EC 2.4.1.52
   24 UDP-glucose + Isotetradecanoyllipoteichoic acid (n=24), linked, unsubstituted <=> 24 UDP + Isotetradecanoyllipoteichoic acid (n=24), linked, glucose substituted  (cytosol)
   Genes: 525329_._3_._peg_._1184

122. Secondary_alcohol:NAD+ oxidoreductase, EC 1.1.1.1
   NAD + Secondary alcohol <=> NADH + H+ + Ketone  (cytosol)
   Genes: 525329_._3_._peg_._107 or 525329_._3_._peg_._318 or 525329_._3_._peg_._319

123. Protein biosynthesis
   => Protein biosynthesis  (cytosol)
   Genes: (525329_._3_._peg_._1234 or 525329_._3_._peg_._295) and (525329_._3_._peg_._1278 or 525329_._3_._peg_._84) and 525329_._3_._peg_._1059 and 525329_._3_._peg_._1077 and 525329_._3_._peg_._1136 and 525329_._3_._peg_._1171 and 525329_._3_._peg_._1172 and 525329_._3_._peg_._1173 and 525329_._3_._peg_._1227 and 525329_._3_._peg_._1230 and 525329_._3_._peg_._1239 and 525329_._3_._peg_._1242 and 525329_._3_._peg_._1258 and 525329_._3_._peg_._1259 and 525329_._3_._peg_._1264 and 525329_._3_._peg_._1266 and 525329_._3_._peg_._1267 and 525329_._3_._peg_._1268 and 525329_._3_._peg_._1272 and 525329_._3_._peg_._1273 and 525329_._3_._peg_._1274 and 525329_._3_._peg_._1275 and 525329_._3_._peg_._1276 and 525329_._3_._peg_._1277 and 525329_._3_._peg_._1279 and 525329_._3_._peg_._1280 and 525329_._3_._peg_._1281 and 525329_._3_._peg_._1282 and 525329_._3_._peg_._1283 and 525329_._3_._peg_._1284 and 525329_._3_._peg_._1285 and 525329_._3_._peg_._1286 and 525329_._3_._peg_._1287 and 525329_._3_._peg_._1288 and 525329_._3_._peg_._1289 and 525329_._3_._peg_._1290 and 525329_._3_._peg_._1291 and 525329_._3_._peg_._1292 and 525329_._3_._peg_._1296 and 525329_._3_._peg_._1297 and 525329_._3_._peg_._1309 and 525329_._3_._peg_._1313 and 525329_._3_._peg_._1324 and 525329_._3_._peg_._1360 and 525329_._3_._peg_._1364 and 525329_._3_._peg_._1372 and 525329_._3_._peg_._151 and 525329_._3_._peg_._179 and 525329_._3_._peg_._180 and 525329_._3_._peg_._210 and 525329_._3_._peg_._234 and 525329_._3_._peg_._239 and 525329_._3_._peg_._299 and 525329_._3_._peg_._300 and 525329_._3_._peg_._320 and 525329_._3_._peg_._321 and 525329_._3_._peg_._323 and 525329_._3_._peg_._5 and 525329_._3_._peg_._539 and 525329_._3_._peg_._540 and 525329_._3_._peg_._555 and 525329_._3_._peg_._563 and 525329_._3_._peg_._586 and 525329_._3_._peg_._589 and 525329_._3_._peg_._608 and 525329_._3_._peg_._675 and 525329_._3_._peg_._676 and 525329_._3_._peg_._688 and 525329_._3_._peg_._695 and 525329_._3_._peg_._696 and 525329_._3_._peg_._720 and 525329_._3_._peg_._804 and 525329_._3_._peg_._811 and 525329_._3_._peg_._813 and 525329_._3_._peg_._815

124. CDP-diacylglycerol synthetase (n-C16:1), EC 2.7.7.41
   CTP + 1,2-dihexadec-9-enoyl-sn-glycerol 3-phosphate <=> PPi + H+ + CDP-1,2-dihexadec-9-enoylglycerol  (cytosol)
   Genes: 525329_._3_._peg_._613

125. anteisopentadecanoyl-phosphatidate cytidylyltransferase, EC 2.7.7.41
   CTP + 1,2-dianteisopentadecanoyl-sn-glycerol 3-phosphate <=> PPi + H+ + CDP-1,2-dianteisopentadecanoylglycerol  (cytosol)
   Genes: 525329_._3_._peg_._613

126. Maltodextrin glucosidase (dextrin)
   5 H2O + Dextrin => 6 D-Glucose  (cytosol)
   Genes: 525329_._3_._peg_._744

127. UDPglucosamine 4-epimerase, EC 5.1.3.16
   UDP-glucosamine <=> UDP-galactosamine  (cytosol)
   Genes: 525329_._3_._peg_._421 or 525329_._3_._peg_._764

128. Arbutin 6-phosphate glucohydrolase, EC 3.2.1.86
   H2O + Arbutin-6P <=> D-glucose-6-phosphate + Quinol  (cytosol)
   Genes: 525329_._3_._peg_._821 or 525329_._3_._peg_._944

129. O-Acylcarnitine acylhydrolase, EC 3.1.1.28
   H2O + O-Acylcarnitine <=> Carboxylic acid + H+ + Carnitine  (cytosol)
   Genes: 525329_._3_._peg_._443

130. 6-phospho-beta-glucosidase
   H2O + Salicin-6P => D-glucose-6-phosphate + Saligenin  (cytosol)
   Genes: 525329_._3_._peg_._821 or 525329_._3_._peg_._944

131. citrate oxaloacetate-lyase (forming acetate from the pro-S carboxymethyl group of citrate), EC 4.1.3.6
   Citrate <=> Acetate + Oxaloacetate  (cytosol)
   Genes: 525329_._3_._peg_._666 or 525329_._3_._peg_._667 or 525329_._3_._peg_._665

132. ATP:erythritol 4-phosphotransferase, EC 2.7.1.27
   ATP + Phycite <=> ADP + D-Erythritol 4-phosphate  (cytosol)
   Genes: 525329_._3_._peg_._747

133. rxn04132
   H2O + 5-Hydroxyisourate => CO2 + H+ + (R)-Allantoin  (cytosol)

134. anteisopentadecanoyl-lipoteichoic acid synthesis (n=24), linked, unsubstituted, EC 2.7.8.12
   24 CDPglycerol + Diglucosyl-1,2 dianteisopentadecanoylglycerol <=> 24 CMP + 24 H+ + Anteisopentadecanoyllipoteichoic acid (n=24), linked, unsubstituted  (cytosol)
   Genes: 525329_._3_._peg_._1187

135. anteisopentadecanoyl-lipoteichoic acid synthesis (n=24), linked, glucose substituted, EC 2.4.1.52
   24 UDP-glucose + Anteisopentadecanoyllipoteichoic acid (n=24), linked, unsubstituted <=> 24 UDP + Anteisopentadecanoyllipoteichoic acid (n=24), linked, glucose substituted  (cytosol)
   Genes: 525329_._3_._peg_._1184

136. anteisopentadecanoyl-lipoteichoic acid synthesis (n=24), unlinked, D-alanine substituted
   24 ATP + 24 D-Alanine + Anteisopentadecanoyllipoteichoic acid (n=24), linked, unsubstituted => 24 PPi + 24 AMP + 47 H+ + Anteisopentadecanoyllipoteichoic acid (n=24), linked, D-alanine substituted  (cytosol)
   Genes: 525329_._3_._peg_._766

137. ATP:protein-L-histidine N(pi)-phosphotransferase, EC 2.7.13.1
   ATP + Protein histidine <=> ADP + H+ + Protein N-pros-phosphohistidine  (cytosol)
   Genes: 525329_._3_._peg_._522

138. CDP-diacylglycerol synthetase (n-C18:1), EC 2.7.7.41
   CTP + 1,2-dioctadec-11-enoyl-sn-glycerol 3-phosphate <=> PPi + H+ + CDP-1,2-dioctadec-11-enoylglycerol  (cytosol)
   Genes: 525329_._3_._peg_._613

139. rxn06750, EC 2.4.99.8
   CMP-N-acetylneuraminate + GM2 <=> CMP + H+ + GD2  (cytosol)
   Genes: 525329_._3_._peg_._548

140. CDP-diacylglycerol synthetase (n-C16:0), EC 2.7.7.41
   CTP + 1,2-dihexadecanoyl-sn-glycerol 3-phosphate <=> PPi + H+ + CDP-1,2-dihexadecanoylglycerol  (cytosol)
   Genes: 525329_._3_._peg_._613

141. [Protein]-L-serine epimerase, EC 5.1.1.16
   Protein serine <=> [Protein]-D-serine  (cytosol)
   Genes: 525329_._3_._peg_._1129

142. ADP:D-ribose-5-phosphate adenylyltransferase, EC 2.7.7.35
   ADP + ribose-5-phosphate <=> Phosphate + ADPribose  (cytosol)
   Genes: 525329_._3_._peg_._1188

143. isopentadecanoyl-lipoteichoic acid synthesis (n=24), linked, unsubstituted, EC 2.7.8.12
   24 CDPglycerol + Diglucosyl-1,2 diisopentadecanoylglycerol <=> 24 CMP + 24 H+ + Isopentadecanoyllipoteichoic acid (n=24), linked, unsubstituted  (cytosol)
   Genes: 525329_._3_._peg_._1187

144. isopentadecanoyl-lipoteichoic acid synthesis (n=24), linked, glucose substituted, EC 2.4.1.52
   24 UDP-glucose + Isopentadecanoyllipoteichoic acid (n=24), linked, unsubstituted <=> 24 UDP + Isopentadecanoyllipoteichoic acid (n=24), linked, glucose substituted  (cytosol)
   Genes: 525329_._3_._peg_._1184

145. isopentadecanoyl-lipoteichoic acid synthesis (n=24), unlinked, D-alanine substituted
   24 ATP + 24 D-Alanine + Isopentadecanoyllipoteichoic acid (n=24), linked, unsubstituted => 24 PPi + 24 AMP + 48 H+ + Isopentadecanoyllipoteichoic acid (n=24), linked, D-alanine substituted  (cytosol)
   Genes: 525329_._3_._peg_._766

146. CMP-N-acetylneuraminate:alpha-N-acetylneuraminyl-2,3-beta-D-galactoside alpha-2,8-N-acetylneuraminyltransferase, EC 2.4.99.8
   CMP-N-acetylneuraminate + alpha-N-Acetylneuraminyl-2,3-beta-D-galactosyl-R <=> CMP + H+ + alpha-N-Acetylneuraminyl-2,8-alpha-N-acetylneuraminyl-2,3-beta-D- galactosyl-R  (cytosol)
   Genes: 525329_._3_._peg_._548

147. Lysolecithin 2,3-acylmutase, EC 5.4.1.1
   3-Lysolecithin <=> 2-Lysolecithin  (cytosol)
   Genes: 525329_._3_._peg_._502

148. isopentadecanoyl-phosphatidate cytidylyltransferase, EC 2.7.7.41
   CTP + 1,2-diisopentadecanoyl-sn-glycerol 3-phosphate <=> PPi + H+ + CDP-1,2-diisopentadecanoylglycerol  (cytosol)
   Genes: 525329_._3_._peg_._613

149. 3-Hydroxy-2-methylpropanoate:NAD+ oxidoreductase, EC 1.1.1.31
   NAD + 3-Hydroxyisobutyrate <=> NADH + H+ + 3-Oxo-2-methylpropanoate  (cytosol)
   Genes: 525329_._3_._peg_._1094

150. 6-phospho-beta-D-glucosyl-(1->4)-D-glucose 6-phosphoglucohydrolase, EC 3.2.1.86
   H2O + cellobiose 6-phoshate => D-Glucose + D-glucose-6-phosphate  (cytosol)
   Genes: (525329_._3_._peg_._821 or 525329_._3_._peg_._944) or (525329_._3_._peg_._821 or 525329_._3_._peg_._944)

151. myristoyl-lipoteichoic acid synthesis (n=24), linked, unsubstituted, EC 2.7.8.12
   24 CDPglycerol + Diglucosyl-1,2 dimyristoylglycerol <=> 24 CMP + 24 H+ + Myristoyllipoteichoic acid (n=24), linked, unsubstituted  (cytosol)
   Genes: 525329_._3_._peg_._1187

152. myristoyl-lipoteichoic acid synthesis (n=24), unlinked, D-alanine substituted
   24 ATP + 24 D-Alanine + Myristoyllipoteichoic acid (n=24), linked, unsubstituted => 24 PPi + 24 AMP + 50 H+ + Myristoyllipoteichoic acid (n=24), linked, D-alanine substituted  (cytosol)
   Genes: 525329_._3_._peg_._766

153. myristoyl-lipoteichoic acid synthesis (n=24), linked, glucose substituted, EC 2.4.1.52
   24 UDP-glucose + Myristoyllipoteichoic acid (n=24), linked, unsubstituted <=> 24 UDP + Myristoyllipoteichoic acid (n=24), linked, glucose substituted  (cytosol)
   Genes: 525329_._3_._peg_._1184

154. Undecaprenyl-diphospho-N-acetylmuramoyl-(N-acetylglucosamine)-, EC 6.3.1.2
   ATP + NH3 + Undecaprenyl-diphospho-N-acetylmuramoyl--N-acetylglucosamine-L-ala-D-glu-meso-2-6-diaminopimeloyl-D-ala-D-ala => ADP + Phosphate + H+ + Undecaprenyl-diphospho-N-acetylmuramoyl-(N-acetylglucosamine)-L-alanyl-D-glutaminyl-meso-2,6-diaminopimeloyl-D-alanyl-D-alanine  (cytosol)
   Genes: 525329_._3_._peg_._286

155. CDP-glycerol:poly(glycerophosphate) glycerophosphotransferase, EC 2.7.8.12
   45 CDPglycerol + N-Acetyl-beta-D-mannosaminyl-1,4-N-acetyl-D- glucosaminyldiphosphoundecaprenol <=> 45 CMP + 45 H+ + Prenol-45n teichoic acid  (cytosol)
   Genes: 525329_._3_._peg_._1187 and 525329_._3_._peg_._1187

156. Poly(glycerol-phosphate) alpha-glucosyltransferase, EC 2.4.1.52
   45 UDP-glucose + Prenol-45n teichoic acid <=> 45 UDP + Prenol-45n teichoic acid-glucose substituted  (cytosol)
   Genes: 525329_._3_._peg_._1184

157. D-alanine-poly(phosphoribitol) ligase, EC 6.1.1.13
   45 ATP + 45 D-Alanine + Prenol-45n teichoic acid => 45 PPi + 45 AMP + 90 H+ + Prenol-45n teichoic acid-alanine substituted  (cytosol)
   Genes: 525329_._3_._peg_._766 and 525329_._3_._peg_._768 and 525329_._3_._peg_._769

158. adenylate kinase (Inorganic triphosphate)
   AMP + Triphosphate <=> ADP + PPi  (cytosol)
   Genes: 525329_._3_._peg_._1270

159. rxn04133
   H2O + 5-Hydroxyisourate => CO2 + H+ + Allantoin  (cytosol)

160. palmitoyl-lipoteichoic acid synthesis (n=24), linked, unsubstituted, EC 2.7.8.12
   24 CDPglycerol + Diglucosyl-1,2 dipalmitoylglycerol <=> 24 CMP + 24 H+ + Palmitoyllipoteichoic acid (n=24), linked, unsubstituted  (cytosol)
   Genes: 525329_._3_._peg_._1187

161. palmitoyl-lipoteichoic acid synthesis (n=24), linked, glucose substituted, EC 2.4.1.52
   24 UDP-glucose + Palmitoyllipoteichoic acid (n=24), linked, unsubstituted <=> 24 UDP + Palmitoyllipoteichoic acid (n=24), linked, glucose substituted  (cytosol)
   Genes: 525329_._3_._peg_._1184

162. palmitoyl-lipoteichoic acid synthesis (n=24), unlinked, D-alanine substituted
   24 ATP + 24 D-Alanine + Palmitoyllipoteichoic acid (n=24), linked, unsubstituted => 24 PPi + 24 AMP + 48 H+ + Palmitoyllipoteichoic acid (n=24), linked, D-alanine substituted  (cytosol)
   Genes: 525329_._3_._peg_._766

163. hydrogen peroxide reductase (thioredoxin), EC 1.11.1.-
   H2O2 + trdrd => 2 H2O + trdox  (cytosol)
   Genes: Thioredoxin

164. rxn06759, EC 2.4.99.8
   CMP-N-acetylneuraminate + GM1 <=> CMP + H+ + GD1b  (cytosol)
   Genes: 525329_._3_._peg_._548

165. CDP-diacylglycerol synthetase (n-C14:0), EC 2.7.7.41
   CTP + 1,2-ditetradecanoyl-sn-glycerol 3-phosphate <=> PPi + H+ + CDP-1,2-ditetradecanoylglycerol  (cytosol)
   Genes: 525329_._3_._peg_._613

166. Adenosine 3',5'-bisphosphate 3'-phosphohydrolase, EC 3.1.3.7
   H2O + Adenosine 3-5-bisphosphate => Phosphate + AMP  (cytosol)

167. trans-hexaprenyltranstransferase, EC 2.5.1.-, 2.5.1.30
   Isopentenyldiphosphate + all-trans-Hexaprenyl diphosphate => PPi + H+ + all-trans-Heptaprenyl diphosphate  (cytosol)

168. rxn12008, EC 2.5.1.-
   Isopentenyldiphosphate + all-trans-Heptaprenyl diphosphate => PPi + H+ + Farnesylfarnesylgeraniol  (cytosol)

169. Lysophospholipase L2 (2-acylglycerophosphoethanolamine, n-C18:0), EC 3.1.1.5
   H+ + Glycerophosphoethanolamine + ocdca => H2O + 2-Acyl-sn-glycero-3-phosphoethanolamine (n-C18:0)  (cytosol)

170. Phospholipase A1 (phosphatidylethanolamine, n-C18:0) (periplasm), EC 3.1.1.32
   H+ + ocdca + 2-Acyl-sn-glycero-3-phosphoethanolamine (n-C18:0) => H2O + phosphatidylethanolamine dioctadecanoyl  (cytosol)

171. L-Serine hydro-lyase (adding homocysteine), EC 4.2.1.22
   L-Serine + Homocysteine => H2O + Cystathionine  (cytosol)

172. TECA4S
   H2O + 30 UDP-glucose + 30 UDP-N-acetyl-D-galactosamine => 30 UDP + 30 H+ + 30 UMP + tcam  (cytosol)

173. Lysophospholipase L1 (2-acylglycerophosphoglycerol, n-C18:0) (periplasm), EC 3.1.1.5
   H+ + ocdca + Glycerophosphoglycerol => H2O + 1-Acyl-sn-glycero-3-phosphoglycerol octadecanoyl  (cytosol)

174. Phospholipase A2 (phosphatidylglycerol, n-C18:0) (periplasm), EC 3.1.1.4
   H+ + ocdca + 1-Acyl-sn-glycero-3-phosphoglycerol octadecanoyl => H2O + Phosphatidylglycerol dioctadecanoyl  (cytosol)

175. stearoyl-cardiolipin synthase
   2 Phosphatidylglycerol dioctadecanoyl => Glycerol + Stearoylcardiolipin (B. subtilis)  (cytosol)

176. 2-octaprenylphenol hydroxylase
   O2 + 2 2-Octaprenylphenol => 2 2-Octaprenyl-6-hydroxyphenol  (cytosol)

177. 2-octaprenyl-6-methoxyphenol hydroxylase
   O2 + 2-Octaprenyl-6-methoxyphenol => H2O + 2-Octaprenyl-6-methoxy-1,4-benzoquinone  (cytosol)

178. (S)-2-methylbutanoyl-CoA:oxygen 2,3-oxidoreductase, EC 1.3.99.2
   2 H2O + 2 Tiglyl-CoA => O2 + 2 2-Methylbutyryl-CoA  (cytosol)

179. 2-methylbutanoyl-CoA:[acyl-carrier-protein] transferase, EC 2.3.1.0
   2-Methylbutyryl-CoA + ACP => CoA + H+ + 2-methylbutyryl-ACP  (cytosol)

180. 4-methyl-3-oxo-hexanoyl-ACP:malonyl-[acyl-carrier-protein] C-acyltransferase (decarboxylating), EC 2.3.1.0
   Malonyl-acyl-carrierprotein- + 2-methylbutyryl-ACP => CO2 + ACP + 4-methyl-3-oxo-hexanoyl-ACP  (cytosol)

181. Fatty acid biosynthesis (n-C18:0)
   8 H2O + 16 NADP + 7 CO2 + 7 ACP + Octadecanoyl-ACP => 16 NADPH + 15 H+ + Acetoacetyl-ACP + 7 Malonyl-acyl-carrierprotein-  (cytosol)

182. 11-methyl-dodecanoyl-ACP:malonyl-[acyl-carrier-protein] C-acyltransferase (decarboxylating), EC 2.3.1.0
   Malonyl-acyl-carrierprotein- + 11-methyl-dodecanoyl-ACP => CO2 + ACP + 13-methyl-3-oxo-tetra-decanoyl-ACP  (cytosol)

183. 3-methylbutanoyl-CoA:[acyl-carrier-protein] transferase, EC 2.3.1.0
   Isovaleryl-CoA + ACP => CoA + H+ + isovaleryl-ACP  (cytosol)

184. 3-methylbutanoyl-ACP:malonyl-[acyl-carrier-protein] C-acyltransferase (decarboxylating), EC 2.3.1.0
   Malonyl-acyl-carrierprotein- + isovaleryl-ACP => CO2 + ACP + 5-methyl-3-oxo-hexanoyl-ACP  (cytosol)

185. 5-methyl-3-oxo-hexanoyl-ACP:NADP+ oxidoreductase, EC 1.1.1.0
   NADPH + H+ + 5-methyl-3-oxo-hexanoyl-ACP => NADP + 5-methyl-3-hydroxy-hexanoyl-ACP  (cytosol)

186. 5-methyl-3-hydroxy-hexanoyl-ACP hydro-lyase, EC 4.2.1.0
   5-methyl-3-hydroxy-hexanoyl-ACP => H2O + 5-methyl-trans-hex-2-enoyl-ACP  (cytosol)

187. 5-methyl-trans-hex-2-enoyl-ACP:NADP+ oxidoreductase (A-specific), EC 1.3.1.0
   NADPH + H+ + 5-methyl-trans-hex-2-enoyl-ACP => NADP + 5-methyl-hexanoyl-ACP  (cytosol)

188. 5-methyl-hexanoyl-ACP:malonyl-[acyl-carrier-protein] C-acyltransferase (decarboxylating), EC 2.3.1.0
   Malonyl-acyl-carrierprotein- + 5-methyl-hexanoyl-ACP => CO2 + ACP + 7-methyl-3-oxo-octanoyl-ACP  (cytosol)

189. 7-methyl-3-oxo-octanoyl-ACP:NADP+ oxidoreductase, EC 1.1.1.0
   NADPH + H+ + 7-methyl-3-oxo-octanoyl-ACP => NADP + 7-methyl-3-hydroxy-octanoyl-ACP  (cytosol)

190. 7-methyl-3-hydroxy-octanoyl-ACP hydro-lyase, EC 4.2.1.0
   7-methyl-3-hydroxy-octanoyl-ACP => H2O + 7-methyl-trans-oct-2-enoyl-ACP  (cytosol)

191. 7-methyl-trans-oct-2-enoyl-ACP:NADP+ oxidoreductase (A-specific), EC 1.3.1.0
   NADPH + H+ + 7-methyl-trans-oct-2-enoyl-ACP => NADP + 7-methyl-octanoyl-ACP  (cytosol)

192. 7-methyl-octanoyl-ACP:malonyl-[acyl-carrier-protein] C-acyltransferase (decarboxylating), EC 2.3.1.0
   Malonyl-acyl-carrierprotein- + 7-methyl-octanoyl-ACP => CO2 + ACP + 9-methyl-3-oxo-decanoyl-ACP  (cytosol)

193. 9-methyl-3-oxo-decanoyl-ACP:NADP+ oxidoreductase, EC 1.1.1.0
   NADPH + H+ + 9-methyl-3-oxo-decanoyl-ACP => NADP + 9-methyl-3-hydroxy-decanoyl-ACP  (cytosol)

194. 9-methyl-3-hydroxy-decanoyl-ACP hydro-lyase, EC 4.2.1.0
   9-methyl-3-hydroxy-decanoyl-ACP => H2O + 9-methyl-trans-dec-2-enoyl-ACP  (cytosol)

195. 9-methyl-trans-dec-2-enoyl-ACP:NADP+ oxidoreductase (A-specific), EC 1.3.1.0
   NADPH + H+ + 9-methyl-trans-dec-2-enoyl-ACP => NADP + 9-methyl-decanoyl-ACP  (cytosol)

196. 9-methyl-decanoyl-ACP:malonyl-[acyl-carrier-protein] C-acyltransferase (decarboxylating), EC 2.3.1.0
   Malonyl-acyl-carrierprotein- + 9-methyl-decanoyl-ACP => CO2 + ACP + 11-methyl-3-oxo-dodecanoyl-ACP  (cytosol)

197. 11-methyl-3-oxo-dodecanoyl-ACP:NADP+ oxidoreductase, EC 1.1.1.0
   NADPH + H+ + 11-methyl-3-oxo-dodecanoyl-ACP => NADP + 11-methyl-3-hydroxy-dodecanoyl-ACP  (cytosol)

198. 11-methyl-3-hydroxy-dodecanoyl-ACP hydro-lyase, EC 4.2.1.0
   11-methyl-3-hydroxy-dodecanoyl-ACP => H2O + 11-methyl-trans-dodec-2-enoyl-ACP  (cytosol)

199. 11-methyl-trans-dodec-2-enoyl-ACP:NADP+ oxidoreductase (A-specific), EC 1.3.1.0
   NADPH + H+ + 11-methyl-trans-dodec-2-enoyl-ACP => NADP + 11-methyl-dodecanoyl-ACP  (cytosol)

200. 13-methyl-3-oxo-tetra-decanoyl-ACP:NADP+ oxidoreductase, EC 1.1.1.0
   NADPH + H+ + 13-methyl-3-oxo-tetra-decanoyl-ACP => NADP + 13-methyl-3-hydroxy-tetra-decanoyl-ACP  (cytosol)

201. 13-methyl-3-hydroxy-tetra-decanoyl-ACP hydro-lyase, EC 4.2.1.0
   13-methyl-3-hydroxy-tetra-decanoyl-ACP => H2O + 13-methyl-trans-tetra-dec-2-enoyl-ACP  (cytosol)

202. 13-methyl-trans-tetra-dec-2-enoyl-ACP:NADP+ oxidoreductase (A-specific), EC 1.3.1.0
   NADPH + H+ + 13-methyl-trans-tetra-dec-2-enoyl-ACP => NADP + 13-methyl-tetra-decanoyl-ACP  (cytosol)

203. 13-methyl-tetra-decanoyl-ACP:malonyl-[acyl-carrier-protein] C-acyltransferase (decarboxylating), EC 2.3.1.0
   Malonyl-acyl-carrierprotein- + 13-methyl-tetra-decanoyl-ACP => CO2 + ACP + 15-methyl-3-oxo-hexa-decanoyl-ACP  (cytosol)

204. 15-methyl-3-oxo-hexa-decanoyl-ACP:NADP+ oxidoreductase, EC 1.1.1.0
   NADPH + H+ + 15-methyl-3-oxo-hexa-decanoyl-ACP => NADP + 15-methyl-3-hydroxy-hexa-decanoyl-ACP  (cytosol)

205. 15-methyl-3-hydroxy-hexa-decanoyl-ACP hydro-lyase, EC 4.2.1.0
   15-methyl-3-hydroxy-hexa-decanoyl-ACP => H2O + 15-methyl-trans-hexa-dec-2-enoyl-ACP  (cytosol)

206. 15-methyl-trans-hexa-dec-2-enoyl-ACP:NADP+ oxidoreductase (A-specific), EC 1.3.1.0
   NADPH + H+ + 15-methyl-trans-hexa-dec-2-enoyl-ACP => NADP + 15-methyl-hexa-decanoyl-ACP  (cytosol)

207. 15-methyl-hexa-decanoyl-ACP:[acyl-carrier-protein] transferase, EC 2.3.1.0
   CoA + 2 H+ + 15-methyl-hexa-decanoyl-ACP => fa11coa + ACP  (cytosol)

208. 6-methyl-octanoyl-ACP:malonyl-[acyl-carrier-protein] C-acyltransferase (decarboxylating), EC 2.3.1.0
   Malonyl-acyl-carrierprotein- + 6-methyl-octanoyl-ACP => CO2 + ACP + 8-methyl-3-oxo-decanoyl-ACP  (cytosol)

209. 8-methyl-3-oxo-decanoyl-ACP:NADP+ oxidoreductase, EC 1.1.1.0
   NADPH + H+ + 8-methyl-3-oxo-decanoyl-ACP => NADP + 8-methyl-3-hydroxy-decanoyl-ACP  (cytosol)

210. 8-methyl-3-hydroxy-decanoyl-ACP hydro-lyase, EC 4.2.1.0
   8-methyl-3-hydroxy-decanoyl-ACP => H2O + 8-methyl-trans-dec-2-enoyl-ACP  (cytosol)

211. 8-methyl-trans-dec-2-enoyl-ACP:NADP+ oxidoreductase (A-specific), EC 1.3.1.0
   NADPH + H+ + 8-methyl-trans-dec-2-enoyl-ACP => NADP + 8-methyl-decanoyl-ACP  (cytosol)

212. 8-methyl-decanoyl-ACP:malonyl-[acyl-carrier-protein] C-acyltransferase (decarboxylating), EC 2.3.1.0
   Malonyl-acyl-carrierprotein- + 8-methyl-decanoyl-ACP => CO2 + ACP + 10-methyl-3-oxo-dodecanoyl-ACP  (cytosol)

213. 10-methyl-3-oxo-dodecanoyl-ACP:NADP+ oxidoreductase, EC 1.1.1.0
   NADPH + H+ + 10-methyl-3-oxo-dodecanoyl-ACP => NADP + 10-methyl-3-hydroxy-dodecanoyl-ACP  (cytosol)

214. 10-methyl-3-hydroxy-dodecanoyl-ACP hydro-lyase, EC 4.2.1.0
   10-methyl-3-hydroxy-dodecanoyl-ACP => H2O + 10-methyl-trans-dodec-2-enoyl-ACP  (cytosol)

215. 10-methyl-trans-dodec-2-enoyl-ACP:NADP+ oxidoreductase (A-specific), EC 1.3.1.0
   NADPH + H+ + 10-methyl-trans-dodec-2-enoyl-ACP => NADP + 10-methyl-dodecanoyl-ACP  (cytosol)

216. 10-methyl-dodecanoyl-ACP:malonyl-[acyl-carrier-protein] C-acyltransferase (decarboxylating), EC 2.3.1.0
   Malonyl-acyl-carrierprotein- + 10-methyl-dodecanoyl-ACP => CO2 + ACP + 12-methyl-3-oxo-tetra-decanoyl-ACP  (cytosol)

217. 12-methyl-3-oxo-tetra-decanoyl-ACP:NADP+ oxidoreductase, EC 1.1.1.0
   NADPH + H+ + 12-methyl-3-oxo-tetra-decanoyl-ACP => NADP + 12-methyl-3-hydroxy-tetra-decanoyl-ACP  (cytosol)

218. 12-methyl-3-hydroxy-tetra-decanoyl-ACP hydro-lyase, EC 4.2.1.0
   12-methyl-3-hydroxy-tetra-decanoyl-ACP => H2O + 12-methyl-trans-tetra-dec-2-enoyl-ACP  (cytosol)

219. 12-methyl-trans-tetra-dec-2-enoyl-ACP:NADP+ oxidoreductase (A-specific), EC 1.3.1.0
   NADPH + H+ + 12-methyl-trans-tetra-dec-2-enoyl-ACP => NADP + 12-methyl-tetra-decanoyl-ACP  (cytosol)

220. 12-methyl-tetra-decanoyl-ACP:malonyl-[acyl-carrier-protein] C-acyltransferase (decarboxylating), EC 2.3.1.0
   Malonyl-acyl-carrierprotein- + 12-methyl-tetra-decanoyl-ACP => CO2 + ACP + 14-methyl-3-oxo-hexa-decanoyl-ACP  (cytosol)

221. 14-methyl-3-oxo-hexa-decanoyl-ACP:NADP+ oxidoreductase, EC 1.1.1.0
   NADPH + H+ + 14-methyl-3-oxo-hexa-decanoyl-ACP => NADP + 14-methyl-3-hydroxy-hexa-decanoyl-ACP  (cytosol)

222. 14-methyl-3-hydroxy-hexa-decanoyl-ACP hydro-lyase, EC 4.2.1.0
   14-methyl-3-hydroxy-hexa-decanoyl-ACP => H2O + 14-methyl-trans-hexa-dec-2-enoyl-ACP  (cytosol)

223. 14-methyl-trans-hexa-dec-2-enoyl-ACP:NADP+ oxidoreductase (A-specific), EC 1.3.1.0
   NADPH + H+ + 14-methyl-trans-hexa-dec-2-enoyl-ACP => NADP + 14-methyl-hexa-decanoyl-ACP  (cytosol)

224. 14-methyl-hexa-decanoyl-ACP:[acyl-carrier-protein] transferase, EC 2.3.1.0
   CoA + 2 H+ + 14-methyl-hexa-decanoyl-ACP => fa12coa + ACP  (cytosol)

225. 4-methyl-hexanoyl-ACP:malonyl-[acyl-carrier-protein] C-acyltransferase (decarboxylating), EC 2.3.1.0
   Malonyl-acyl-carrierprotein- + 4-methyl-hexanoyl-ACP => CO2 + ACP + 6-methyl-3-oxo-octanoyl-ACP  (cytosol)

226. 6-methyl-3-oxo-octanoyl-ACP:NADP+ oxidoreductase, EC 1.1.1.0
   NADPH + H+ + 6-methyl-3-oxo-octanoyl-ACP => NADP + 6-methyl-3-hydroxy-octanoyl-ACP  (cytosol)

227. 6-methyl-3-hydroxy-octanoyl-ACP hydro-lyase, EC 4.2.1.0
   6-methyl-3-hydroxy-octanoyl-ACP => H2O + 6-methyl-trans-oct-2-enoyl-ACP  (cytosol)

228. 6-methyl-trans-oct-2-enoyl-ACP:NADP+ oxidoreductase (A-specific), EC 1.3.1.0
   NADPH + H+ + 6-methyl-trans-oct-2-enoyl-ACP => NADP + 6-methyl-octanoyl-ACP  (cytosol)

229. 4-methyl-3-oxo-hexanoyl-ACP:NADP+ oxidoreductase, EC 1.1.1.0
   NADPH + H+ + 4-methyl-3-oxo-hexanoyl-ACP => NADP + 4-methyl-3-hydroxy-hexanoyl-ACP  (cytosol)

230. 4-methyl-3-hydroxy-hexanoyl-ACP hydro-lyase, EC 4.2.1.0
   4-methyl-3-hydroxy-hexanoyl-ACP => H2O + 4-methyl-trans-hex-2-enoyl-ACP  (cytosol)

231. 4-methyl-trans-hex-2-enoyl-ACP:NADP+ oxidoreductase (A-specific), EC 1.3.1.0
   NADPH + H+ + 4-methyl-trans-hex-2-enoyl-ACP => NADP + 4-methyl-hexanoyl-ACP  (cytosol)

232. NADH dehydrogenase (menaquinone-8 & 0 protons), EC 1.6.5.3
   NADH + H+ + Menaquinone 8 => NAD + Menaquinol 8  (cytosol)
   Genes: 525329_._3_._peg_._1092

233. L-Lactate dehydrogenase (menaquinone), EC 1.1.2.3
   L-Lactate + Menaquinone 8 => Pyruvate + Menaquinol 8  (cytosol)
   Genes: 525329_._3_._peg_._661

234. S-adenosylmethione:2-demethylmenaquinone methyltransferase
   S-Adenosyl-L-methionine + 2-Demethylmenaquinone 8 => S-Adenosyl-homocysteine + H+ + Menaquinone 8  (cytosol)

235. S-adenosylmethione:2-demthylmenaquinone methyltransferase (menaquinone 7)
   S-Adenosyl-homocysteine + H+ + Menaquinone 7 => S-Adenosyl-L-methionine + 2dmmq7  (cytosol)

236. 1,4-dihydroxy-2-naphthoate octaprenyltransferase
   NADH + CO2 + PPi + H+ + 2dmmq7 => NAD + 1-4-Dihydroxy-2-naphthoate + all-trans-Heptaprenyl diphosphate  (cytosol)